AGORA2 Enterococcus faecium H17243: Glutamate metabolism
Organism: Enterococcus faecium H17243
5 reactions and 5 genes.

- D-Glutamate <=> L-glutamate in the cytosol. glutamate racemase (EC 5.1.1.3), encoded by 1157444.3.1460.peg. MetaNetX MNXR31606.
- 2-Oxoglutarate + L-alanine <=> L-glutamate + Pyruvate in the cytosol. L-Alanine Transaminase (EC 2.6.1.2), encoded by 1157444.3.1337.peg. Rhea 19456; KEGG R00258; MetaNetX MNXR95698.
- ATP + L-glutamate + Ammonium => ADP + L-glutamine + proton + hydrogenphosphate in the cytosol. Glutamine Synthetase (EC 6.3.1.2), encoded by 1157444.3.620_18.peg. Rhea 16172; KEGG R00253; MetaNetX MNXR100024.
- L-glutamine + Water => L-glutamate + Ammonium in the cytosol. glutaminase (EC 1.4.1.13, 1.4.7.1, 3.5.1.2, 3.5.1.38, 4.3.3.6, 6.3.4.2, 6.3.5.2, 6.3.5.4, 6.3.5.5), encoded by 1157444.3.2641.peg. Rhea 15892; KEGG R00256; MetaNetX MNXR100030.
- L-glutamate + Water + Nicotinamide adenine dinucleotide phosphate <=> 2-Oxoglutarate + proton + Nicotinamide adenine dinucleotide phosphate - reduced + Ammonium in the cytosol. glutamate dehydrogenase (NADP) (EC 1.4.1.4), encoded by 1157444.3.2325_8.peg. MetaNetX MNXR82980.